modelPP_EST (edkerk/pcSecYeastSpecies): Reactions with no subsystem (part 77 of 129)
Organism: Komagataella phaffii GS115
18090 reactions and 849 genes.

reaction | equation | compartment | EC | gene rule | PMID
PAS_chr3_0674_ERADL_sec_Ubc6p_Ubc7p_Yos9p_Hrd1p_Hrd3p_Der1p_Usa1p_complex: PAS_chr3_0674_M9_Survaliancecplx formation of misfoled protein_Yos9p_Hrd3p_Hrd1p_Usa1p_Der1p | PAS_chr3_0674_M9_misf_G4 → PAS_chr3_0674_M9_misf_G5 | endoplasmic reticulum | - | - | -
PAS_chr3_0674_cycle_accumulation: PAS chr3 0674 M9 cycle accumulation | PAS_chr3_0674_M9_misf → PAS_chr3_0674_M9_misf2 | endoplasmic reticulum | - | - | -
PAS_chr3_0674_cycle_accumulation_sec_acc_Kar2p_complex: PAS chr3 0674 M9 cycle accumulation sec acc kar2p complex | 130 ATP + 130 H2O + PAS_chr3_0674_M9_misf2 → 130 ADP + 130 Phosphate + 130 H+ + PAS_chr3_0674_M9_misfolding_acc | endoplasmic reticulum | - | - | -
PAS_chr3_0675_folding_c: PAS_chr3_0675 folding into c | PAS_chr3_0675_peptide → PAS_chr3_0675_folding | cytoplasm | - | - | -
PAS_chr3_0675_misfold_c: PAS_chr3_0675 Misfolding | PAS_chr3_0675_folding → PAS_chr3_0675_misfolding | cytoplasm | - | - | -
PAS_chr3_0675_degradation_misfolding_c: PAS_chr3_0675 Misfolding | PAS_chr3_0675_misfolding → PAS_chr3_0675_subunit | cytoplasm | - | - | -
r_PAS_chr3_0675_subunit_degradation | 748 H2O + 748 ATP + PAS_chr3_0675_subunit → 748 H+ + 748 Phosphate + 8 L-Glutamine + 41 L-Glutamate + 748 ADP + 12 L-Methionine + 38 L-Serine + 49 L-Alanine + 48 L-Aspartate + 35 Glycine + 14 L-Asparagine + 30 L-Arginine + 12 L-Tryptophan + 24 L-Phenylalanine + 43 L-Lysine + 24 L-Tyrosine + 28 L-Threonine + 9 L-Cysteine + 41 L-Leucine + 17 L-Histidine + 32 L-Valine + 33 L-Proline + 39 L-Isoleucine | cytoplasm | - | - | -
PAS_chr3_0676_folding_c: PAS_chr3_0676 folding into c | PAS_chr3_0676_peptide → PAS_chr3_0676_folding | cytoplasm | - | - | -
PAS_chr3_0676_misfold_c: PAS_chr3_0676 Misfolding | PAS_chr3_0676_folding → PAS_chr3_0676_misfolding | cytoplasm | - | - | -
PAS_chr3_0676_degradation_misfolding_c: PAS_chr3_0676 Misfolding | PAS_chr3_0676_misfolding → PAS_chr3_0676_subunit | cytoplasm | - | - | -
r_PAS_chr3_0676_subunit_degradation | 534 H2O + 534 ATP + PAS_chr3_0676_subunit → 534 H+ + 534 Phosphate + 16 L-Glutamine + 32 L-Glutamate + 534 ADP + 5 L-Methionine + 43 L-Serine + 23 L-Alanine + 24 L-Aspartate + 28 Glycine + 19 L-Asparagine + 11 L-Arginine + 4 L-Tryptophan + 20 L-Phenylalanine + 39 L-Lysine + 11 L-Tyrosine + 19 L-Threonine + 5 L-Cysteine + 39 L-Leucine + 5 L-Histidine + 25 L-Valine + 19 L-Proline + 25 L-Isoleucine | cytoplasm | - | - | -
PAS_chr3_0693_folding_c: PAS_chr3_0693 folding into c | PAS_chr3_0693_peptide → PAS_chr3_0693_folding | cytoplasm | - | - | -
PAS_chr3_0693_misfold_c: PAS_chr3_0693 Misfolding | PAS_chr3_0693_folding → PAS_chr3_0693_misfolding | cytoplasm | - | - | -
PAS_chr3_0693_degradation_misfolding_c: PAS_chr3_0693 Misfolding | PAS_chr3_0693_misfolding → PAS_chr3_0693_subunit | cytoplasm | - | - | -
r_PAS_chr3_0693_subunit_degradation | 325 H2O + 325 ATP + PAS_chr3_0693_subunit → 325 H+ + 325 Phosphate + 10 L-Glutamine + 20 L-Glutamate + 325 ADP + 4 L-Methionine + 17 L-Serine + 12 L-Alanine + 15 L-Aspartate + 16 Glycine + 9 L-Asparagine + 21 L-Arginine + 5 L-Tryptophan + 5 L-Phenylalanine + 12 L-Lysine + 14 L-Tyrosine + 9 L-Threonine + 3 L-Cysteine + 26 L-Leucine + 7 L-Histidine + 16 L-Valine + 12 L-Proline + 18 L-Isoleucine | cytoplasm | - | - | -
PAS_chr3_0704_folding_c: PAS_chr3_0704 folding into c | PAS_chr3_0704_peptide → PAS_chr3_0704_folding | cytoplasm | - | - | -
PAS_chr3_0704_misfold_c: PAS_chr3_0704 Misfolding | PAS_chr3_0704_folding → PAS_chr3_0704_misfolding | cytoplasm | - | - | -
PAS_chr3_0704_degradation_misfolding_c: PAS_chr3_0704 Misfolding | PAS_chr3_0704_misfolding → PAS_chr3_0704_subunit | cytoplasm | - | - | -
r_PAS_chr3_0704_subunit_degradation | 299 H2O + 299 ATP + PAS_chr3_0704_subunit → 299 H+ + 299 Phosphate + 7 L-Glutamine + 32 L-Glutamate + 299 ADP + 3 L-Methionine + 16 L-Serine + 24 L-Alanine + 14 L-Aspartate + 8 Glycine + 6 L-Asparagine + 12 L-Arginine + 9 L-Phenylalanine + 29 L-Lysine + 3 L-Tyrosine + 6 L-Threonine + 26 L-Leucine + 19 L-Valine + 2 L-Proline + 15 L-Isoleucine | cytoplasm | - | - | -
PAS_chr3_0726_folding_c: PAS_chr3_0726 folding into c | PAS_chr3_0726_peptide → PAS_chr3_0726_folding | cytoplasm | - | - | -
PAS_chr3_0726_misfold_c: PAS_chr3_0726 Misfolding | PAS_chr3_0726_folding → PAS_chr3_0726_misfolding | cytoplasm | - | - | -
PAS_chr3_0726_degradation_misfolding_c: PAS_chr3_0726 Misfolding | PAS_chr3_0726_misfolding → PAS_chr3_0726_subunit | cytoplasm | - | - | -
r_PAS_chr3_0726_subunit_degradation | 202 H2O + 202 ATP + PAS_chr3_0726_subunit → 202 H+ + 202 Phosphate + 6 L-Glutamine + 10 L-Glutamate + 202 ADP + 5 L-Methionine + 12 L-Serine + 11 L-Alanine + 8 L-Aspartate + 8 Glycine + 8 L-Asparagine + 6 L-Arginine + 10 L-Phenylalanine + 9 L-Lysine + 3 L-Tyrosine + 10 L-Threonine + 5 L-Cysteine + 19 L-Leucine + 3 L-Histidine + 7 L-Valine + 9 L-Proline + 8 L-Isoleucine | cytoplasm | - | - | -
PAS_chr3_0731_folding_c: PAS_chr3_0731 folding into c | PAS_chr3_0731_peptide → PAS_chr3_0731_folding | cytoplasm | - | - | -
PAS_chr3_0731_misfold_c: PAS_chr3_0731 Misfolding | PAS_chr3_0731_folding → PAS_chr3_0731_misfolding | cytoplasm | - | - | -
PAS_chr3_0731_degradation_misfolding_c: PAS_chr3_0731 Misfolding | PAS_chr3_0731_misfolding → PAS_chr3_0731_subunit | cytoplasm | - | - | -
r_PAS_chr3_0731_subunit_degradation | 796 H2O + 796 ATP + PAS_chr3_0731_subunit → 796 H+ + 796 Phosphate + 22 L-Glutamine + 47 L-Glutamate + 796 ADP + 8 L-Methionine + 44 L-Serine + 63 L-Alanine + 45 L-Aspartate + 40 Glycine + 24 L-Asparagine + 25 L-Arginine + L-Tryptophan + 29 L-Phenylalanine + 50 L-Lysine + 8 L-Tyrosine + 43 L-Threonine + 3 L-Cysteine + 50 L-Leucine + 5 L-Histidine + 49 L-Valine + 20 L-Proline + 38 L-Isoleucine | cytoplasm | - | - | -
sec_RAC_complex_formation | PAS_chr3_0731_folding + PAS_chr1-1_0036_folding + PAS_chr2-1_0282_folding → sec_RAC_complex | cytoplasm | - | - | -
PAS_chr3_0733_Post_translation_PSTA_sec_RAC_complex | PAS_chr3_0733_peptide → PAS_chr3_0733_translocate_1 | cytoplasm | - | - | -
PAS_chr3_0733_Post_translation_PSTA_sec_Ssa1_Ydj1_Snl1_complex | H2O + ATP + PAS_chr3_0733_translocate_1 → H+ + Phosphate + ADP + PAS_chr3_0733_translocate_2 | cytoplasm | - | - | -
PAS_chr3_0733_Post_translation_PSTA_sec_SEC61SEC63C_complex | PAS_chr3_0733_translocate_2 → PAS_chr3_0733_translocate_3 | cytoplasm | - | - | -
PAS_chr3_0733_OG_EROG_sec_Pmt2p_Pmt5p_Pmt1p_Pmt6p_Pmt4p_complex: PAS_chr3_0733_OG_EROG_Pmt2p_Pmt5p_Pmt1p_Pmt6p_Pmt4p_complex ER O-glycosylation | Dolichyl phosphate D-mannose + PAS_chr3_0733 → Dolichyl phosphate + PAS_chr3_0733_OG_M1 | endoplasmic reticulum | - | - | -
PAS_chr3_0733_ERNG_NG_sec_OSTC_complex: PAS_chr3_0733_OG_M1_ERNG_NG_OSTC_complex ER N-glycosylation | 2 (Glc)3(GlcNAc)2(Man)9(PP-Dol)1 + PAS_chr3_0733_OG_M1 → 2 Dolichyl phosphate + PAS_chr3_0733_OG_M1_G3M9 | endoplasmic reticulum | - | - | -
PAS_chr3_0733_ERNG_FLI_NG_sec_Cwh41p_complex: PAS_chr3_0733_OG_M1_ERNG_FLI_NG_Cwh41p_complex ER Glycan trimming I | 2 H2O + PAS_chr3_0733_OG_M1_G3M9 → 2 D-Glucose + PAS_chr3_0733_OG_M1_G2M9 | endoplasmic reticulum | - | - | -
PAS_chr3_0733_ERNG_FLII_NG_sec_Rot2p_complex: PAS_chr3_0733_OG_M1_ERNG_FLII_NG_Rot2p_complex ER Glycan trimming II | 2 H2O + PAS_chr3_0733_OG_M1_G2M9 → 2 D-Glucose + PAS_chr3_0733_OG_M1_G1M9 | endoplasmic reticulum | - | - | -
PAS_chr3_0733_ERNG_FLIII_NG_sec_Rot2p_complex: PAS_chr3_0733_OG_M1_ERNG_FLIII_NG_Rot2p_complex ER Glycan trimming III | 2 H2O + PAS_chr3_0733_OG_M1_G1M9 → 2 D-Glucose + PAS_chr3_0733_OG_M1_M9 | endoplasmic reticulum | - | - | -
PAS_chr3_0733_ERNG_FLIV_NG_sec_Mns1p_complex: PAS_chr3_0733_OG_M1_ERNG_FLIV_NG_Mns1p_complex ER demanosylation I | 2 H2O + PAS_chr3_0733_OG_M1_M9 → 2 D-Mannose + PAS_chr3_0733_OG_M1_M8 | endoplasmic reticulum | - | - | -
PAS_chr3_0733_COPII_TransM_ERGL1B_sec_Sec12p_Sar1p_Sec23p_Sec24p_Bet1p_Bos1p_complex: PAS_chr3_0733_OG_M1_M8_COPII_TransM_ERGL1B_sec_Sec12p_Sar1p_Sec23p_Sec24p_Bet1p_Bos1p_complex Pre budding complex forming for soluble proteins | H2O + GTP + PAS_chr3_0733_OG_M1_M8 → Phosphate + H+ + GDP + PAS_chr3_0733_OG_M1_M8_COP_coated | endoplasmic reticulum | - | - | -
PAS_chr3_0733_COPII_TransM_ERGL1B_sec_Sec12p_Sar1p_Shl23p_Lst1p_Bet1p_Bos1p_complex: PAS_chr3_0733_OG_M1_M8_COPII_TransM_ERGL1B_sec_Sec12p_Sar1p_Shl23p_Lst1p_Bet1p_Bos1p_complex Pre budding complex forming for soluble proteins | H2O + GTP + PAS_chr3_0733_OG_M1_M8 → Phosphate + H+ + GDP + PAS_chr3_0733_OG_M1_M8_COP_coated | endoplasmic reticulum | - | - | -
PAS_chr3_0733_misfold_ERAD_sec_Kar2p_complex: PAS chr3 0733 OG M1 M9 ERAD misfold sec Kar2p complex | 14 ATP + 14 H2O + PAS_chr3_0733_OG_M1_M9 → 14 ADP + 14 Phosphate + 14 H+ + PAS_chr3_0733_OG_M1_M9_misf | endoplasmic reticulum | - | - | -
PAS_chr3_0733_ERAD2B: PAS chr3 0733 OG M1 M9 ERAD2B | PAS_chr3_0733_OG_M1_M9_misf → PAS_chr3_0733_OG_M1_M9_misf_G1 | endoplasmic reticulum | - | - | -
PAS_chr3_0733_ERAD3A_sec_Mns1p_complex: PAS_chr3_0733_OG_M1_M9_ER demanosylation_s_ERAD3A_sec_Mns1p_complex | 2 H2O + PAS_chr3_0733_OG_M1_M9_misf_G1 → 2 D-Mannose + PAS_chr3_0733_OG_M1_M9_misf_G2 | endoplasmic reticulum | - | - | -
PAS_chr3_0733_ERAD4A_sec_Mnl1p_Pdi1p_complex: PAS_chr3_0733_OG_M1_M9_ERNG_FL_NG_Htm1p_Pdi1P complex ER demanosylation | 2 H2O + PAS_chr3_0733_OG_M1_M9_misf_G2 → 2 D-Mannose + PAS_chr3_0733_OG_M1_M9_misf_G3 | endoplasmic reticulum | - | - | -
PAS_chr3_0733_ERAD5B: PAS chr3 0733 OG M1 M9 GPImisfoldII | PAS_chr3_0733_OG_M1_M9_misf_G3 → PAS_chr3_0733_OG_M1_M9_misf_G4 | endoplasmic reticulum | - | - | -
PAS_chr3_0733_ERADM_sec_Ubc6p_Ubc7p_Hrd1p_Hrd3p_Der1p_complex: PAS chr3 0733 OG M1 M9 sec Ubc6p Ubc7p Hrd1p Hrd3p Der1p complex | PAS_chr3_0733_OG_M1_M9_misf_G4 → PAS_chr3_0733_OG_M1_M9_misf_G5 | endoplasmic reticulum | - | - | -
PAS_chr3_0733_ERADM2_sec_Ubc6p_Ubc7p_Doa10p_complex: PAS chr3 0733 OG M1 M9 ERADM2 sec Ubc6p Ubc7p Doa10p complex | PAS_chr3_0733_OG_M1_M9_misf_G4 → PAS_chr3_0733_OG_M1_M9_misf_G5 | endoplasmic reticulum | - | - | -
PAS_chr3_0733_cycle_accumulation: PAS chr3 0733 OG M1 M9 cycle accumulation | PAS_chr3_0733_OG_M1_M9_misf → PAS_chr3_0733_OG_M1_M9_misf2 | endoplasmic reticulum | - | - | -
PAS_chr3_0733_cycle_accumulation_sec_acc_Kar2p_complex: PAS chr3 0733 OG M1 M9 cycle accumulation sec acc kar2p complex | 140 ATP + 140 H2O + PAS_chr3_0733_OG_M1_M9_misf2 → 140 ADP + 140 Phosphate + 140 H+ + PAS_chr3_0733_OG_M1_M9_misfolding_acc | endoplasmic reticulum | - | - | -
PAS_chr3_0735_Post_translation_PSTA_sec_RAC_complex | PAS_chr3_0735_peptide → PAS_chr3_0735_translocate_1 | cytoplasm | - | - | -
PAS_chr3_0735_Post_translation_PSTA_sec_Ssa1_Ydj1_Snl1_complex | H2O + ATP + PAS_chr3_0735_translocate_1 → H+ + Phosphate + ADP + PAS_chr3_0735_translocate_2 | cytoplasm | - | - | -
PAS_chr3_0735_Post_translation_PSTA_sec_SEC61SEC63C_complex | PAS_chr3_0735_translocate_2 → PAS_chr3_0735_translocate_3 | cytoplasm | - | - | -
PAS_chr3_0741_co_translation_TC_sec_SRPC_complex: PAS_chr3_0741 signal peptide recognition | PAS_chr3_0741_peptide → PAS_chr3_0741_translocate_1 | cytoplasm | - | - | -
PAS_chr3_0741_co_translation_TC_sec_SRC_complex: PAS_chr3_0741 signal peptide recognition | PAS_chr3_0741_translocate_1 → PAS_chr3_0741_translocate_2 | cytoplasm | - | - | -
PAS_chr3_0741_co_translation_TC_sec_SEC61C_complex: Biding of PAS_chr3_0741-SRPC-SRC to the translocator SEC61C SRCPC and SRC dissociation | 2 H2O + 2 GTP + PAS_chr3_0741_translocate_2 → H+ + 2 Phosphate + 2 GDP + PAS_chr3_0741_translocate_3 | cytoplasm | - | - | -
PAS_chr3_0741_co_translation_TC_sec_SSH1C_complex: Biding of PAS_chr3_0741-SRPC-SRC to the translocator SEC61C alternative SRCPC and SRC dissociation | 2 H2O + 2 GTP + PAS_chr3_0741_translocate_2 → H+ + 2 Phosphate + 2 GDP + PAS_chr3_0741_translocate_3 | cytoplasm | - | - | -
PAS_chr3_0741_ERNG_NG_sec_OSTC_complex: PAS_chr3_0741_ERNG_NG_OSTC_complex ER N-glycosylation | 3 (Glc)3(GlcNAc)2(Man)9(PP-Dol)1 + PAS_chr3_0741 → 3 Dolichyl phosphate + PAS_chr3_0741_G3M9 | endoplasmic reticulum | - | - | -
PAS_chr3_0741_ERNG_FLI_NG_sec_Cwh41p_complex: PAS_chr3_0741_ERNG_FLI_NG_Cwh41p_complex ER Glycan trimming I | 3 H2O + PAS_chr3_0741_G3M9 → 3 D-Glucose + PAS_chr3_0741_G2M9 | endoplasmic reticulum | - | - | -
PAS_chr3_0741_ERNG_FLII_NG_sec_Rot2p_complex: PAS_chr3_0741_ERNG_FLII_NG_Rot2p_complex ER Glycan trimming II | 3 H2O + PAS_chr3_0741_G2M9 → 3 D-Glucose + PAS_chr3_0741_G1M9 | endoplasmic reticulum | - | - | -
PAS_chr3_0741_ERNG_FLIII_NG_sec_Rot2p_complex: PAS_chr3_0741_ERNG_FLIII_NG_Rot2p_complex ER Glycan trimming III | 3 H2O + PAS_chr3_0741_G1M9 → 3 D-Glucose + PAS_chr3_0741_M9 | endoplasmic reticulum | - | - | -
PAS_chr3_0741_ERNG_FLIV_NG_sec_Mns1p_complex: PAS_chr3_0741_ERNG_FLIV_NG_Mns1p_complex ER demanosylation I | 3 H2O + PAS_chr3_0741_M9 → 3 D-Mannose + PAS_chr3_0741_M8 | endoplasmic reticulum | - | - | -
PAS_chr3_0741_COPII_TransM_ERGL1B_sec_Sec12p_Sar1p_Sec23p_Sec24p_Bet1p_Bos1p_complex: PAS_chr3_0741_M8_COPII_TransM_ERGL1B_sec_Sec12p_Sar1p_Sec23p_Sec24p_Bet1p_Bos1p_complex Pre budding complex forming for soluble proteins | H2O + GTP + PAS_chr3_0741_M8 → Phosphate + H+ + GDP + PAS_chr3_0741_M8_COP_coated | endoplasmic reticulum | - | - | -
PAS_chr3_0741_COPII_TransM_ERGL1B_sec_Sec12p_Sar1p_Shl23p_Lst1p_Bet1p_Bos1p_complex: PAS_chr3_0741_M8_COPII_TransM_ERGL1B_sec_Sec12p_Sar1p_Shl23p_Lst1p_Bet1p_Bos1p_complex Pre budding complex forming for soluble proteins | H2O + GTP + PAS_chr3_0741_M8 → Phosphate + H+ + GDP + PAS_chr3_0741_M8_COP_coated | endoplasmic reticulum | - | - | -
PAS_chr3_0741_misfold_ERAD_sec_Kar2p_complex: PAS chr3 0741 M9 ERAD misfold sec Kar2p complex | 12 ATP + 12 H2O + PAS_chr3_0741_M9 → 12 ADP + 12 Phosphate + 12 H+ + PAS_chr3_0741_M9_misf | endoplasmic reticulum | - | - | -
PAS_chr3_0741_ERAD2B: PAS chr3 0741 M9 ERAD2B | PAS_chr3_0741_M9_misf → PAS_chr3_0741_M9_misf_G1 | endoplasmic reticulum | - | - | -
PAS_chr3_0741_ERAD3A_sec_Mns1p_complex: PAS_chr3_0741_M9_ER demanosylation_s_ERAD3A_sec_Mns1p_complex | 3 H2O + PAS_chr3_0741_M9_misf_G1 → 3 D-Mannose + PAS_chr3_0741_M9_misf_G2 | endoplasmic reticulum | - | - | -
PAS_chr3_0741_ERAD4A_sec_Mnl1p_Pdi1p_complex: PAS_chr3_0741_M9_ERNG_FL_NG_Htm1p_Pdi1P complex ER demanosylation | 3 H2O + PAS_chr3_0741_M9_misf_G2 → 3 D-Mannose + PAS_chr3_0741_M9_misf_G3 | endoplasmic reticulum | - | - | -
PAS_chr3_0741_ERAD5B: PAS chr3 0741 M9 GPImisfoldII | PAS_chr3_0741_M9_misf_G3 → PAS_chr3_0741_M9_misf_G4 | endoplasmic reticulum | - | - | -
PAS_chr3_0741_ERADM_sec_Ubc6p_Ubc7p_Hrd1p_Hrd3p_Der1p_complex: PAS chr3 0741 M9 sec Ubc6p Ubc7p Hrd1p Hrd3p Der1p complex | PAS_chr3_0741_M9_misf_G4 → PAS_chr3_0741_M9_misf_G5 | endoplasmic reticulum | - | - | -
PAS_chr3_0741_ERADM2_sec_Ubc6p_Ubc7p_Doa10p_complex: PAS chr3 0741 M9 ERADM2 sec Ubc6p Ubc7p Doa10p complex | PAS_chr3_0741_M9_misf_G4 → PAS_chr3_0741_M9_misf_G5 | endoplasmic reticulum | - | - | -
PAS_chr3_0741_cycle_accumulation: PAS chr3 0741 M9 cycle accumulation | PAS_chr3_0741_M9_misf → PAS_chr3_0741_M9_misf2 | endoplasmic reticulum | - | - | -
PAS_chr3_0741_cycle_accumulation_sec_acc_Kar2p_complex: PAS chr3 0741 M9 cycle accumulation sec acc kar2p complex | 120 ATP + 120 H2O + PAS_chr3_0741_M9_misf2 → 120 ADP + 120 Phosphate + 120 H+ + PAS_chr3_0741_M9_misfolding_acc | endoplasmic reticulum | - | - | -
PAS_chr3_0743_folding_c: PAS_chr3_0743 folding into c | PAS_chr3_0743_peptide → PAS_chr3_0743_folding | cytoplasm | - | - | -
PAS_chr3_0743_misfold_c: PAS_chr3_0743 Misfolding | PAS_chr3_0743_folding → PAS_chr3_0743_misfolding | cytoplasm | - | - | -
PAS_chr3_0743_degradation_misfolding_c: PAS_chr3_0743 Misfolding | PAS_chr3_0743_misfolding → PAS_chr3_0743_subunit | cytoplasm | - | - | -
r_PAS_chr3_0743_subunit_degradation | 382 H2O + 382 ATP + PAS_chr3_0743_subunit → 382 H+ + 382 Phosphate + 8 L-Glutamine + 19 L-Glutamate + 382 ADP + 3 L-Methionine + 24 L-Serine + 27 L-Alanine + 17 L-Aspartate + 21 Glycine + 14 L-Asparagine + 12 L-Arginine + L-Tryptophan + 14 L-Phenylalanine + 19 L-Lysine + 10 L-Tyrosine + 13 L-Threonine + 3 L-Cysteine + 22 L-Leucine + 7 L-Histidine + 21 L-Valine + 14 L-Proline + 26 L-Isoleucine | cytoplasm | - | - | -
PAS_chr3_0744_folding_c: PAS_chr3_0744 folding into c | PAS_chr3_0744_peptide → PAS_chr3_0744_folding | cytoplasm | - | - | -
PAS_chr3_0744_misfold_c: PAS_chr3_0744 Misfolding | PAS_chr3_0744_folding → PAS_chr3_0744_misfolding | cytoplasm | - | - | -
PAS_chr3_0744_degradation_misfolding_c: PAS_chr3_0744 Misfolding | PAS_chr3_0744_misfolding → PAS_chr3_0744_subunit | cytoplasm | - | - | -
r_PAS_chr3_0744_subunit_degradation | 414 H2O + 414 ATP + PAS_chr3_0744_subunit → 414 H+ + 414 Phosphate + 11 L-Glutamine + 20 L-Glutamate + 414 ADP + 2 L-Methionine + 17 L-Serine + 23 L-Alanine + 22 L-Aspartate + 21 Glycine + 17 L-Asparagine + 15 L-Arginine + 5 L-Tryptophan + 15 L-Phenylalanine + 21 L-Lysine + 13 L-Tyrosine + 9 L-Threonine + L-Cysteine + 44 L-Leucine + 9 L-Histidine + 21 L-Valine + 15 L-Proline + 19 L-Isoleucine | cytoplasm | - | - | -
PAS_chr3_0745_Post_translation_PSTA_sec_RAC_complex | PAS_chr3_0745_peptide → PAS_chr3_0745_translocate_1 | cytoplasm | - | - | -
PAS_chr3_0745_Post_translation_PSTA_sec_Ssa1_Ydj1_Snl1_complex | H2O + ATP + PAS_chr3_0745_translocate_1 → H+ + Phosphate + ADP + PAS_chr3_0745_translocate_2 | cytoplasm | - | - | -
PAS_chr3_0745_Post_translation_PSTA_sec_SEC61SEC63C_complex | PAS_chr3_0745_translocate_2 → PAS_chr3_0745_translocate_3 | cytoplasm | - | - | -
PAS_chr3_0754_folding_c: PAS_chr3_0754 folding into c | PAS_chr3_0754_peptide → PAS_chr3_0754_folding | cytoplasm | - | - | -
PAS_chr3_0754_misfold_c: PAS_chr3_0754 Misfolding | PAS_chr3_0754_folding → PAS_chr3_0754_misfolding | cytoplasm | - | - | -
PAS_chr3_0754_degradation_misfolding_c: PAS_chr3_0754 Misfolding | PAS_chr3_0754_misfolding → PAS_chr3_0754_subunit | cytoplasm | - | - | -
r_PAS_chr3_0754_subunit_degradation | 1393 H2O + 1393 ATP + PAS_chr3_0754_subunit → 1393 H+ + 1393 Phosphate + 42 L-Glutamine + 91 L-Glutamate + 1393 ADP + 15 L-Methionine + 67 L-Serine + 77 L-Alanine + 61 L-Aspartate + 61 Glycine + 43 L-Asparagine + 42 L-Arginine + 22 L-Tryptophan + 44 L-Phenylalanine + 103 L-Lysine + 38 L-Tyrosine + 57 L-Threonine + 11 L-Cysteine + 93 L-Leucine + 19 L-Histidine + 63 L-Valine + 54 L-Proline + 70 L-Isoleucine | cytoplasm | - | - | -
PAS_chr3_0756_Post_translation_PSTA_sec_RAC_complex | PAS_chr3_0756_peptide → PAS_chr3_0756_translocate_1 | cytoplasm | - | - | -
PAS_chr3_0756_Post_translation_PSTA_sec_Ssa1_Ydj1_Snl1_complex | H2O + ATP + PAS_chr3_0756_translocate_1 → H+ + Phosphate + ADP + PAS_chr3_0756_translocate_2 | cytoplasm | - | - | -
PAS_chr3_0756_Post_translation_PSTA_sec_SEC61SEC63C_complex | PAS_chr3_0756_translocate_2 → PAS_chr3_0756_translocate_3 | cytoplasm | - | - | -
PAS_chr3_0756_ERNG_NG_sec_OSTC_complex: PAS_chr3_0756_ERNG_NG_OSTC_complex ER N-glycosylation | (Glc)3(GlcNAc)2(Man)9(PP-Dol)1 + PAS_chr3_0756 → Dolichyl phosphate + PAS_chr3_0756_G3M9 | endoplasmic reticulum | - | - | -
PAS_chr3_0756_ERNG_FLI_NG_sec_Cwh41p_complex: PAS_chr3_0756_ERNG_FLI_NG_Cwh41p_complex ER Glycan trimming I | H2O + PAS_chr3_0756_G3M9 → D-Glucose + PAS_chr3_0756_G2M9 | endoplasmic reticulum | - | - | -
PAS_chr3_0756_ERNG_FLII_NG_sec_Rot2p_complex: PAS_chr3_0756_ERNG_FLII_NG_Rot2p_complex ER Glycan trimming II | H2O + PAS_chr3_0756_G2M9 → D-Glucose + PAS_chr3_0756_G1M9 | endoplasmic reticulum | - | - | -
PAS_chr3_0756_ERNG_FLIII_NG_sec_Rot2p_complex: PAS_chr3_0756_ERNG_FLIII_NG_Rot2p_complex ER Glycan trimming III | H2O + PAS_chr3_0756_G1M9 → D-Glucose + PAS_chr3_0756_M9 | endoplasmic reticulum | - | - | -
PAS_chr3_0756_ERNG_FLIV_NG_sec_Mns1p_complex: PAS_chr3_0756_ERNG_FLIV_NG_Mns1p_complex ER demanosylation I | H2O + PAS_chr3_0756_M9 → D-Mannose + PAS_chr3_0756_M8 | endoplasmic reticulum | - | - | -
PAS_chr3_0756_COPII_TransM_ERGL1B_sec_Sec12p_Sar1p_Sec23p_Sec24p_Bet1p_Bos1p_complex: PAS_chr3_0756_M8_COPII_TransM_ERGL1B_sec_Sec12p_Sar1p_Sec23p_Sec24p_Bet1p_Bos1p_complex Pre budding complex forming for soluble proteins | H2O + GTP + PAS_chr3_0756_M8 → Phosphate + H+ + GDP + PAS_chr3_0756_M8_COP_coated | endoplasmic reticulum | - | - | -
PAS_chr3_0756_COPII_TransM_ERGL1B_sec_Sec12p_Sar1p_Shl23p_Lst1p_Bet1p_Bos1p_complex: PAS_chr3_0756_M8_COPII_TransM_ERGL1B_sec_Sec12p_Sar1p_Shl23p_Lst1p_Bet1p_Bos1p_complex Pre budding complex forming for soluble proteins | H2O + GTP + PAS_chr3_0756_M8 → Phosphate + H+ + GDP + PAS_chr3_0756_M8_COP_coated | endoplasmic reticulum | - | - | -
PAS_chr3_0756_misfold_ERAD_sec_Kar2p_complex: PAS chr3 0756 M9 ERAD misfold sec Kar2p complex | 8 ATP + 8 H2O + PAS_chr3_0756_M9 → 8 ADP + 8 Phosphate + 8 H+ + PAS_chr3_0756_M9_misf | endoplasmic reticulum | - | - | -
PAS_chr3_0756_ERAD2B: PAS chr3 0756 M9 ERAD2B | PAS_chr3_0756_M9_misf → PAS_chr3_0756_M9_misf_G1 | endoplasmic reticulum | - | - | -
PAS_chr3_0756_ERAD3A_sec_Mns1p_complex: PAS_chr3_0756_M9_ER demanosylation_s_ERAD3A_sec_Mns1p_complex | H2O + PAS_chr3_0756_M9_misf_G1 → D-Mannose + PAS_chr3_0756_M9_misf_G2 | endoplasmic reticulum | - | - | -
PAS_chr3_0756_ERAD4A_sec_Mnl1p_Pdi1p_complex: PAS_chr3_0756_M9_ERNG_FL_NG_Htm1p_Pdi1P complex ER demanosylation | H2O + PAS_chr3_0756_M9_misf_G2 → D-Mannose + PAS_chr3_0756_M9_misf_G3 | endoplasmic reticulum | - | - | -
PAS_chr3_0756_ERAD5B: PAS chr3 0756 M9 GPImisfoldII | PAS_chr3_0756_M9_misf_G3 → PAS_chr3_0756_M9_misf_G4 | endoplasmic reticulum | - | - | -
PAS_chr3_0756_ERADL_sec_Ubc6p_Ubc7p_Yos9p_Hrd1p_Hrd3p_Der1p_Usa1p_complex: PAS_chr3_0756_M9_Survaliancecplx formation of misfoled protein_Yos9p_Hrd3p_Hrd1p_Usa1p_Der1p | PAS_chr3_0756_M9_misf_G4 → PAS_chr3_0756_M9_misf_G5 | endoplasmic reticulum | - | - | -
PAS_chr3_0756_cycle_accumulation: PAS chr3 0756 M9 cycle accumulation | PAS_chr3_0756_M9_misf → PAS_chr3_0756_M9_misf2 | endoplasmic reticulum | - | - | -
PAS_chr3_0756_cycle_accumulation_sec_acc_Kar2p_complex: PAS chr3 0756 M9 cycle accumulation sec acc kar2p complex | 80 ATP + 80 H2O + PAS_chr3_0756_M9_misf2 → 80 ADP + 80 Phosphate + 80 H+ + PAS_chr3_0756_M9_misfolding_acc | endoplasmic reticulum | - | - | -
PAS_chr3_0761_folding_c: PAS_chr3_0761 folding into c | PAS_chr3_0761_peptide → PAS_chr3_0761_folding | cytoplasm | - | - | -
PAS_chr3_0761_misfold_c: PAS_chr3_0761 Misfolding | PAS_chr3_0761_folding → PAS_chr3_0761_misfolding | cytoplasm | - | - | -
PAS_chr3_0761_degradation_misfolding_c: PAS_chr3_0761 Misfolding | PAS_chr3_0761_misfolding → PAS_chr3_0761_subunit | cytoplasm | - | - | -
r_PAS_chr3_0761_subunit_degradation | 1017 H2O + 1017 ATP + PAS_chr3_0761_subunit → 1017 H+ + 1017 Phosphate + 30 L-Glutamine + 48 L-Glutamate + 1017 ADP + 7 L-Methionine + 81 L-Serine + 55 L-Alanine + 43 L-Aspartate + 33 Glycine + 39 L-Asparagine + 40 L-Arginine + 8 L-Tryptophan + 28 L-Phenylalanine + 58 L-Lysine + 24 L-Tyrosine + 52 L-Threonine + 9 L-Cysteine + 73 L-Leucine + 16 L-Histidine + 52 L-Valine + 34 L-Proline + 54 L-Isoleucine | cytoplasm | - | - | -
PAS_chr3_0763_Post_translation_PSTA_sec_RAC_complex | PAS_chr3_0763_peptide → PAS_chr3_0763_translocate_1 | cytoplasm | - | - | -
PAS_chr3_0763_Post_translation_PSTA_sec_Ssa1_Ydj1_Snl1_complex | H2O + ATP + PAS_chr3_0763_translocate_1 → H+ + Phosphate + ADP + PAS_chr3_0763_translocate_2 | cytoplasm | - | - | -
PAS_chr3_0763_Post_translation_PSTA_sec_SEC61SEC63C_complex | PAS_chr3_0763_translocate_2 → PAS_chr3_0763_translocate_3 | cytoplasm | - | - | -
PAS_chr3_0769_Post_translation_PSTA_sec_RAC_complex | PAS_chr3_0769_peptide → PAS_chr3_0769_translocate_1 | cytoplasm | - | - | -
PAS_chr3_0769_Post_translation_PSTA_sec_Ssa1_Ydj1_Snl1_complex | H2O + ATP + PAS_chr3_0769_translocate_1 → H+ + Phosphate + ADP + PAS_chr3_0769_translocate_2 | cytoplasm | - | - | -
PAS_chr3_0769_Post_translation_PSTA_sec_SEC61SEC63C_complex | PAS_chr3_0769_translocate_2 → PAS_chr3_0769_translocate_3 | cytoplasm | - | - | -
PAS_chr3_0769_OG_EROG_sec_Pmt2p_Pmt5p_Pmt1p_Pmt6p_Pmt4p_complex: PAS_chr3_0769_OG_EROG_Pmt2p_Pmt5p_Pmt1p_Pmt6p_Pmt4p_complex ER O-glycosylation | 3 Dolichyl phosphate D-mannose + PAS_chr3_0769 → 3 Dolichyl phosphate + PAS_chr3_0769_OG_M1 | endoplasmic reticulum | - | - | -
PAS_chr3_0769_ERNG_NG_sec_OSTC_complex: PAS_chr3_0769_OG_M1_ERNG_NG_OSTC_complex ER N-glycosylation | (Glc)3(GlcNAc)2(Man)9(PP-Dol)1 + PAS_chr3_0769_OG_M1 → Dolichyl phosphate + PAS_chr3_0769_OG_M1_G3M9 | endoplasmic reticulum | - | - | -
PAS_chr3_0769_ERNG_FLI_NG_sec_Cwh41p_complex: PAS_chr3_0769_OG_M1_ERNG_FLI_NG_Cwh41p_complex ER Glycan trimming I | H2O + PAS_chr3_0769_OG_M1_G3M9 → D-Glucose + PAS_chr3_0769_OG_M1_G2M9 | endoplasmic reticulum | - | - | -
PAS_chr3_0769_ERNG_FLII_NG_sec_Rot2p_complex: PAS_chr3_0769_OG_M1_ERNG_FLII_NG_Rot2p_complex ER Glycan trimming II | H2O + PAS_chr3_0769_OG_M1_G2M9 → D-Glucose + PAS_chr3_0769_OG_M1_G1M9 | endoplasmic reticulum | - | - | -
PAS_chr3_0769_ERNG_FLIII_NG_sec_Rot2p_complex: PAS_chr3_0769_OG_M1_ERNG_FLIII_NG_Rot2p_complex ER Glycan trimming III | H2O + PAS_chr3_0769_OG_M1_G1M9 → D-Glucose + PAS_chr3_0769_OG_M1_M9 | endoplasmic reticulum | - | - | -
PAS_chr3_0769_ERNG_FLIV_NG_sec_Mns1p_complex: PAS_chr3_0769_OG_M1_ERNG_FLIV_NG_Mns1p_complex ER demanosylation I | H2O + PAS_chr3_0769_OG_M1_M9 → D-Mannose + PAS_chr3_0769_OG_M1_M8 | endoplasmic reticulum | - | - | -
PAS_chr3_0769_COPII_normal_ERGL1A_sec_Sec12p_Sar1p_Sec23p_Sec24p_Erv29p_Bet1p_Bos1p_complex: PAS_chr3_0769_OG_M1_M8_s_COPII_normal_ERGL1A_sec_Sec12p_Sar1p_Sec23p_Sec24p_Erv29p_Bet1p_Bos1p_complex Pre budding complex forming for soluble proteins | H2O + GTP + PAS_chr3_0769_OG_M1_M8 → Phosphate + H+ + GDP + PAS_chr3_0769_OG_M1_M8_COP_coated | endoplasmic reticulum | - | - | -
PAS_chr3_0769_COPII_normal_ERGL1A_sec_Sec12p_Sar1p_Shl23p_Lst1p_Erv29p_Bet1p_Bos1p_complex: PAS_chr3_0769_OG_M1_M8_s_COPII_normal_ERGL1A_sec_Sec12p_Sar1p_Shl23p_Lst1p_Erv29p_Bet1p_Bos1p_complex Pre budding complex forming for soluble proteins | H2O + GTP + PAS_chr3_0769_OG_M1_M8 → Phosphate + H+ + GDP + PAS_chr3_0769_OG_M1_M8_COP_coated | endoplasmic reticulum | - | - | -
PAS_chr3_0769_misfold_ERAD_sec_Kar2p_complex: PAS chr3 0769 OG M1 M9 ERAD misfold sec Kar2p complex | 8 ATP + 8 H2O + PAS_chr3_0769_OG_M1_M9 → 8 ADP + 8 Phosphate + 8 H+ + PAS_chr3_0769_OG_M1_M9_misf | endoplasmic reticulum | - | - | -
PAS_chr3_0769_ERAD2B: PAS chr3 0769 OG M1 M9 ERAD2B | PAS_chr3_0769_OG_M1_M9_misf → PAS_chr3_0769_OG_M1_M9_misf_G1 | endoplasmic reticulum | - | - | -
PAS_chr3_0769_ERAD3A_sec_Mns1p_complex: PAS_chr3_0769_OG_M1_M9_ER demanosylation_s_ERAD3A_sec_Mns1p_complex | H2O + PAS_chr3_0769_OG_M1_M9_misf_G1 → D-Mannose + PAS_chr3_0769_OG_M1_M9_misf_G2 | endoplasmic reticulum | - | - | -
PAS_chr3_0769_ERAD4A_sec_Mnl1p_Pdi1p_complex: PAS_chr3_0769_OG_M1_M9_ERNG_FL_NG_Htm1p_Pdi1P complex ER demanosylation | H2O + PAS_chr3_0769_OG_M1_M9_misf_G2 → D-Mannose + PAS_chr3_0769_OG_M1_M9_misf_G3 | endoplasmic reticulum | - | - | -
PAS_chr3_0769_ERAD5B: PAS chr3 0769 OG M1 M9 GPImisfoldII | PAS_chr3_0769_OG_M1_M9_misf_G3 → PAS_chr3_0769_OG_M1_M9_misf_G4 | endoplasmic reticulum | - | - | -
PAS_chr3_0769_ERADL_sec_Ubc6p_Ubc7p_Yos9p_Hrd1p_Hrd3p_Der1p_Usa1p_complex: PAS_chr3_0769_OG_M1_M9_Survaliancecplx formation of misfoled protein_Yos9p_Hrd3p_Hrd1p_Usa1p_Der1p | PAS_chr3_0769_OG_M1_M9_misf_G4 → PAS_chr3_0769_OG_M1_M9_misf_G5 | endoplasmic reticulum | - | - | -
PAS_chr3_0769_cycle_accumulation: PAS chr3 0769 OG M1 M9 cycle accumulation | PAS_chr3_0769_OG_M1_M9_misf → PAS_chr3_0769_OG_M1_M9_misf2 | endoplasmic reticulum | - | - | -
PAS_chr3_0769_cycle_accumulation_sec_acc_Kar2p_complex: PAS chr3 0769 OG M1 M9 cycle accumulation sec acc kar2p complex | 80 ATP + 80 H2O + PAS_chr3_0769_OG_M1_M9_misf2 → 80 ADP + 80 Phosphate + 80 H+ + PAS_chr3_0769_OG_M1_M9_misfolding_acc | endoplasmic reticulum | - | - | -
PAS_chr3_0770_folding_c: PAS_chr3_0770 folding into c | PAS_chr3_0770_peptide → PAS_chr3_0770_folding | cytoplasm | - | - | -
PAS_chr3_0770_misfold_c: PAS_chr3_0770 Misfolding | PAS_chr3_0770_folding → PAS_chr3_0770_misfolding | cytoplasm | - | - | -
PAS_chr3_0770_degradation_misfolding_c: PAS_chr3_0770 Misfolding | PAS_chr3_0770_misfolding → PAS_chr3_0770_subunit | cytoplasm | - | - | -
r_PAS_chr3_0770_subunit_degradation | 1021 H2O + 1021 ATP + PAS_chr3_0770_subunit → 1021 H+ + 1021 Phosphate + 24 L-Glutamine + 44 L-Glutamate + 1021 ADP + 21 L-Methionine + 33 L-Serine + 65 L-Alanine + 52 L-Aspartate + 84 Glycine + 39 L-Asparagine + 23 L-Arginine + 5 L-Tryptophan + 29 L-Phenylalanine + 54 L-Lysine + 20 L-Tyrosine + 49 L-Threonine + 5 L-Cysteine + 63 L-Leucine + 12 L-Histidine + 71 L-Valine + 39 L-Proline + 55 L-Isoleucine | cytoplasm | - | - | -
PAS_chr3_0781_folding_c: PAS_chr3_0781 folding into c | PAS_chr3_0781_peptide → PAS_chr3_0781_folding | cytoplasm | - | - | -
PAS_chr3_0781_misfold_c: PAS_chr3_0781 Misfolding | PAS_chr3_0781_folding → PAS_chr3_0781_misfolding | cytoplasm | - | - | -
PAS_chr3_0781_degradation_misfolding_c: PAS_chr3_0781 Misfolding | PAS_chr3_0781_misfolding → PAS_chr3_0781_subunit | cytoplasm | - | - | -
r_PAS_chr3_0781_subunit_degradation | 913 H2O + 913 ATP + PAS_chr3_0781_subunit → 913 H+ + 913 Phosphate + 14 L-Glutamine + 46 L-Glutamate + 913 ADP + 14 L-Methionine + 46 L-Serine + 45 L-Alanine + 47 L-Aspartate + 43 Glycine + 45 L-Asparagine + 46 L-Arginine + 8 L-Tryptophan + 31 L-Phenylalanine + 34 L-Lysine + 29 L-Tyrosine + 36 L-Threonine + 9 L-Cysteine + 69 L-Leucine + 21 L-Histidine + 45 L-Valine + 31 L-Proline + 45 L-Isoleucine | cytoplasm | - | - | -
PAS_chr3_0783_folding_c: PAS_chr3_0783 folding into c | PAS_chr3_0783_peptide → PAS_chr3_0783_folding | cytoplasm | - | - | -
PAS_chr3_0783_misfold_c: PAS_chr3_0783 Misfolding | PAS_chr3_0783_folding → PAS_chr3_0783_misfolding | cytoplasm | - | - | -
PAS_chr3_0783_degradation_misfolding_c: PAS_chr3_0783 Misfolding | PAS_chr3_0783_misfolding → PAS_chr3_0783_subunit | cytoplasm | - | - | -
r_PAS_chr3_0783_subunit_degradation | 334 H2O + 334 ATP + PAS_chr3_0783_subunit → 334 H+ + 334 Phosphate + 3 L-Glutamine + 16 L-Glutamate + 334 ADP + 8 L-Methionine + 20 L-Serine + 13 L-Alanine + 17 L-Aspartate + 18 Glycine + 15 L-Asparagine + 4 L-Arginine + 3 L-Tryptophan + 12 L-Phenylalanine + 21 L-Lysine + 7 L-Tyrosine + 23 L-Threonine + 3 L-Cysteine + 21 L-Leucine + 11 L-Histidine + 16 L-Valine + 15 L-Proline + 12 L-Isoleucine | cytoplasm | - | - | -
PAS_chr3_0788_folding_c: PAS_chr3_0788 folding into c | PAS_chr3_0788_peptide → PAS_chr3_0788_folding | cytoplasm | - | - | -
PAS_chr3_0788_misfold_c: PAS_chr3_0788 Misfolding | PAS_chr3_0788_folding → PAS_chr3_0788_misfolding | cytoplasm | - | - | -
PAS_chr3_0788_degradation_misfolding_c: PAS_chr3_0788 Misfolding | PAS_chr3_0788_misfolding → PAS_chr3_0788_subunit | cytoplasm | - | - | -
r_PAS_chr3_0788_subunit_degradation | 291 H2O + 291 ATP + PAS_chr3_0788_subunit → 291 H+ + 291 Phosphate + 5 L-Glutamine + 12 L-Glutamate + 291 ADP + 7 L-Methionine + 20 L-Serine + 24 L-Alanine + 16 L-Aspartate + 20 Glycine + 5 L-Asparagine + 9 L-Arginine + L-Tryptophan + 10 L-Phenylalanine + 13 L-Lysine + 2 L-Tyrosine + 9 L-Threonine + 3 L-Cysteine + 20 L-Leucine + 14 L-Histidine + 12 L-Valine + 5 L-Proline + 18 L-Isoleucine | cytoplasm | - | - | -
PAS_chr3_0821_Post_translation_PSTA_sec_RAC_complex | PAS_chr3_0821_peptide → PAS_chr3_0821_translocate_1 | cytoplasm | - | - | -
PAS_chr3_0821_Post_translation_PSTA_sec_Ssa1_Ydj1_Snl1_complex | H2O + ATP + PAS_chr3_0821_translocate_1 → H+ + Phosphate + ADP + PAS_chr3_0821_translocate_2 | cytoplasm | - | - | -
PAS_chr3_0821_Post_translation_PSTA_sec_SEC61SEC63C_complex | PAS_chr3_0821_translocate_2 → PAS_chr3_0821_translocate_3 | cytoplasm | - | - | -
PAS_chr3_0822_Post_translation_PSTA_sec_RAC_complex | PAS_chr3_0822_peptide → PAS_chr3_0822_translocate_1 | cytoplasm | - | - | -
PAS_chr3_0822_Post_translation_PSTA_sec_Ssa1_Ydj1_Snl1_complex | H2O + ATP + PAS_chr3_0822_translocate_1 → H+ + Phosphate + ADP + PAS_chr3_0822_translocate_2 | cytoplasm | - | - | -
PAS_chr3_0822_Post_translation_PSTA_sec_SEC61SEC63C_complex | PAS_chr3_0822_translocate_2 → PAS_chr3_0822_translocate_3 | cytoplasm | - | - | -
PAS_chr3_0822_ERNG_NG_sec_OSTC_complex: PAS_chr3_0822_ERNG_NG_OSTC_complex ER N-glycosylation | 3 (Glc)3(GlcNAc)2(Man)9(PP-Dol)1 + PAS_chr3_0822 → 3 Dolichyl phosphate + PAS_chr3_0822_G3M9 | endoplasmic reticulum | - | - | -
PAS_chr3_0822_ERNG_FLI_NG_sec_Cwh41p_complex: PAS_chr3_0822_ERNG_FLI_NG_Cwh41p_complex ER Glycan trimming I | 3 H2O + PAS_chr3_0822_G3M9 → 3 D-Glucose + PAS_chr3_0822_G2M9 | endoplasmic reticulum | - | - | -
PAS_chr3_0822_ERNG_FLII_NG_sec_Rot2p_complex: PAS_chr3_0822_ERNG_FLII_NG_Rot2p_complex ER Glycan trimming II | 3 H2O + PAS_chr3_0822_G2M9 → 3 D-Glucose + PAS_chr3_0822_G1M9 | endoplasmic reticulum | - | - | -
PAS_chr3_0822_ERNG_FLIII_NG_sec_Rot2p_complex: PAS_chr3_0822_ERNG_FLIII_NG_Rot2p_complex ER Glycan trimming III | 3 H2O + PAS_chr3_0822_G1M9 → 3 D-Glucose + PAS_chr3_0822_M9 | endoplasmic reticulum | - | - | -
PAS_chr3_0822_ERNG_FLIV_NG_sec_Mns1p_complex: PAS_chr3_0822_ERNG_FLIV_NG_Mns1p_complex ER demanosylation I | 3 H2O + PAS_chr3_0822_M9 → 3 D-Mannose + PAS_chr3_0822_M8 | endoplasmic reticulum | - | - | -
PAS_chr3_0822_COPII_TransM_ERGL1B_sec_Sec12p_Sar1p_Sec23p_Sec24p_Bet1p_Bos1p_complex: PAS_chr3_0822_M8_COPII_TransM_ERGL1B_sec_Sec12p_Sar1p_Sec23p_Sec24p_Bet1p_Bos1p_complex Pre budding complex forming for soluble proteins | H2O + GTP + PAS_chr3_0822_M8 → Phosphate + H+ + GDP + PAS_chr3_0822_M8_COP_coated | endoplasmic reticulum | - | - | -
PAS_chr3_0822_COPII_TransM_ERGL1B_sec_Sec12p_Sar1p_Shl23p_Lst1p_Bet1p_Bos1p_complex: PAS_chr3_0822_M8_COPII_TransM_ERGL1B_sec_Sec12p_Sar1p_Shl23p_Lst1p_Bet1p_Bos1p_complex Pre budding complex forming for soluble proteins | H2O + GTP + PAS_chr3_0822_M8 → Phosphate + H+ + GDP + PAS_chr3_0822_M8_COP_coated | endoplasmic reticulum | - | - | -
PAS_chr3_0822_misfold_ERAD_sec_Kar2p_complex: PAS chr3 0822 M9 ERAD misfold sec Kar2p complex | 22 ATP + 22 H2O + PAS_chr3_0822_M9 → 22 ADP + 22 Phosphate + 22 H+ + PAS_chr3_0822_M9_misf | endoplasmic reticulum | - | - | -
PAS_chr3_0822_ERAD2B: PAS chr3 0822 M9 ERAD2B | PAS_chr3_0822_M9_misf → PAS_chr3_0822_M9_misf_G1 | endoplasmic reticulum | - | - | -
PAS_chr3_0822_ERAD3A_sec_Mns1p_complex: PAS_chr3_0822_M9_ER demanosylation_s_ERAD3A_sec_Mns1p_complex | 3 H2O + PAS_chr3_0822_M9_misf_G1 → 3 D-Mannose + PAS_chr3_0822_M9_misf_G2 | endoplasmic reticulum | - | - | -
PAS_chr3_0822_ERAD4A_sec_Mnl1p_Pdi1p_complex: PAS_chr3_0822_M9_ERNG_FL_NG_Htm1p_Pdi1P complex ER demanosylation | 3 H2O + PAS_chr3_0822_M9_misf_G2 → 3 D-Mannose + PAS_chr3_0822_M9_misf_G3 | endoplasmic reticulum | - | - | -
PAS_chr3_0822_ERAD5B: PAS chr3 0822 M9 GPImisfoldII | PAS_chr3_0822_M9_misf_G3 → PAS_chr3_0822_M9_misf_G4 | endoplasmic reticulum | - | - | -
PAS_chr3_0822_ERADL_sec_Ubc6p_Ubc7p_Yos9p_Hrd1p_Hrd3p_Der1p_Usa1p_complex: PAS_chr3_0822_M9_Survaliancecplx formation of misfoled protein_Yos9p_Hrd3p_Hrd1p_Usa1p_Der1p | PAS_chr3_0822_M9_misf_G4 → PAS_chr3_0822_M9_misf_G5 | endoplasmic reticulum | - | - | -
PAS_chr3_0822_cycle_accumulation: PAS chr3 0822 M9 cycle accumulation | PAS_chr3_0822_M9_misf → PAS_chr3_0822_M9_misf2 | endoplasmic reticulum | - | - | -
PAS_chr3_0822_cycle_accumulation_sec_acc_Kar2p_complex: PAS chr3 0822 M9 cycle accumulation sec acc kar2p complex | 220 ATP + 220 H2O + PAS_chr3_0822_M9_misf2 → 220 ADP + 220 Phosphate + 220 H+ + PAS_chr3_0822_M9_misfolding_acc | endoplasmic reticulum | - | - | -
PAS_chr3_0826_folding_c: PAS_chr3_0826 folding into c | PAS_chr3_0826_peptide → PAS_chr3_0826_folding | cytoplasm | - | - | -
PAS_chr3_0826_misfold_c: PAS_chr3_0826 Misfolding | PAS_chr3_0826_folding → PAS_chr3_0826_misfolding | cytoplasm | - | - | -
PAS_chr3_0826_degradation_misfolding_c: PAS_chr3_0826 Misfolding | PAS_chr3_0826_misfolding → PAS_chr3_0826_subunit | cytoplasm | - | - | -
r_PAS_chr3_0826_subunit_degradation | 322 H2O + 322 ATP + PAS_chr3_0826_subunit → 322 H+ + 322 Phosphate + 8 L-Glutamine + 20 L-Glutamate + 322 ADP + 3 L-Methionine + 13 L-Serine + 24 L-Alanine + 20 L-Aspartate + 13 Glycine + 11 L-Asparagine + 14 L-Arginine + 5 L-Tryptophan + 4 L-Phenylalanine + 23 L-Lysine + 8 L-Tyrosine + 10 L-Threonine + 28 L-Leucine + 5 L-Histidine + 13 L-Valine + 12 L-Proline + 15 L-Isoleucine | cytoplasm | - | - | -
PAS_chr3_0832_folding_c: PAS_chr3_0832 folding into c | PAS_chr3_0832_peptide → PAS_chr3_0832_folding | cytoplasm | - | - | -
PAS_chr3_0832_misfold_c: PAS_chr3_0832 Misfolding | PAS_chr3_0832_folding → PAS_chr3_0832_misfolding | cytoplasm | - | - | -
PAS_chr3_0832_degradation_misfolding_c: PAS_chr3_0832 Misfolding | PAS_chr3_0832_misfolding → PAS_chr3_0832_subunit | cytoplasm | - | - | -
r_PAS_chr3_0832_subunit_degradation | 919 H2O + 919 ATP + PAS_chr3_0832_subunit → 919 H+ + 919 Phosphate + 28 L-Glutamine + 45 L-Glutamate + 919 ADP + 13 L-Methionine + 39 L-Serine + 61 L-Alanine + 36 L-Aspartate + 58 Glycine + 28 L-Asparagine + 34 L-Arginine + 9 L-Tryptophan + 30 L-Phenylalanine + 41 L-Lysine + 37 L-Tyrosine + 37 L-Threonine + 9 L-Cysteine + 57 L-Leucine + 19 L-Histidine + 52 L-Valine + 36 L-Proline + 39 L-Isoleucine | cytoplasm | - | - | -
PAS_chr3_0834_folding_c: PAS_chr3_0834 folding into c | PAS_chr3_0834_peptide → PAS_chr3_0834_folding | cytoplasm | - | - | -
PAS_chr3_0834_misfold_c: PAS_chr3_0834 Misfolding | PAS_chr3_0834_folding → PAS_chr3_0834_misfolding | cytoplasm | - | - | -
PAS_chr3_0834_degradation_misfolding_c: PAS_chr3_0834 Misfolding | PAS_chr3_0834_misfolding → PAS_chr3_0834_subunit | cytoplasm | - | - | -
r_PAS_chr3_0834_subunit_degradation | 919 H2O + 919 ATP + PAS_chr3_0834_subunit → 919 H+ + 919 Phosphate + 28 L-Glutamine + 49 L-Glutamate + 919 ADP + 12 L-Methionine + 39 L-Serine + 67 L-Alanine + 33 L-Aspartate + 59 Glycine + 31 L-Asparagine + 32 L-Arginine + 9 L-Tryptophan + 31 L-Phenylalanine + 40 L-Lysine + 37 L-Tyrosine + 32 L-Threonine + 9 L-Cysteine + 59 L-Leucine + 18 L-Histidine + 51 L-Valine + 35 L-Proline + 37 L-Isoleucine | cytoplasm | - | - | -